iLF82_1304 (pascalaldo/bigg_models_data): Glycerophospholipid metabolism (part 2 of 2)
Organism: an organism or community that the file does not name
248 reactions and 26 genes.
The model file names no subsystems; reactions are grouped by the subsystem or pathway that their identifiers have in BiGG, VMH, KEGG or MetaCyc, so a group may be only a fragment of its pathway.

reaction | equation | compartment | EC | gene rule | PMID
ALPATE160pp: apolipoprotein N-acyltransferase (phosphatidylethanolamine, periplasm) | applipoprotein + phosphatidylethanolamine (dihexadecanoyl, n-C16:0) -> 2-Acyl-sn-glycero-3-phosphoethanolamine (n-C16:0) + lipoprotein | periplasm | - | LF82_1210 and LF82_1221 | -
ALR4x: aldose reductase (acetol) | Acetol + H+ + NADH -> (R)-Propane-1,2-diol + NAD+ | cytosol | - | LF82_0835 | -
GPDDA1: Glycerophosphodiester phosphodiesterase (Glycerophosphocholine) | sn-Glycero-3-phosphocholine + H2O -> Choline + Glycerol 3-phosphate + H+ | cytosol | 3.1.4.2, 3.1.4.46 | LF82_2363 | -
GPDDA1pp: Glycerophosphodiester phosphodiesterase (Glycerophosphocholine) | sn-Glycero-3-phosphocholine + H2O -> Choline + Glycerol 3-phosphate + H+ | periplasm | 3.1.4.2, 3.1.4.46 | LF82_0871 | -
GPDDA3: Glycerophosphodiester phosphodiesterase (Glycerophosphoserine) | Glycerophosphoserine + H2O -> Glycerol 3-phosphate + H+ + L-Serine | cytosol | 3.1.4.46 | LF82_2363 | -
GPDDA3pp: Glycerophosphodiester phosphodiesterase (Glycerophosphoserine) | Glycerophosphoserine + H2O -> Glycerol 3-phosphate + H+ + L-Serine | periplasm | 3.1.4.46 | LF82_0871 | -
GPDDA5: Glycerophosphodiester phosphodiesterase (Glycerophosphoinositol) | sn-Glycero-3-phospho-1-inositol + H2O -> Glycerol 3-phosphate + H+ + myo-Inositol | cytosol | 3.1.4.44 | LF82_2363 | -
GPDDA5pp: Glycerophosphodiester phosphodiesterase (Glycerophosphoinositol) | sn-Glycero-3-phospho-1-inositol + H2O -> Glycerol 3-phosphate + H+ + myo-Inositol | periplasm | 3.1.4.44 | LF82_0871 | -
LPLIPAL2A120: Lysophospholipase L2 (2-acylglycerophosphotidate, n-C12:0) | 2-dodecanoyl-sn-glycerol 3-phosphate + H2O -> Dodecanoate (n-C12:0) + Glycerol 3-phosphate + 2 H+ | cytosol | 3.1.1.5 | LF82_1670 | -
LPLIPAL2A140: Lysophospholipase L2 (2-acylglycerophosphotidate, n-C14:0) | 2-tetradecanoyl-sn-glycerol 3-phosphate + H2O -> Glycerol 3-phosphate + 2 H+ + tetradecanoate (n-C14:0) | cytosol | 3.1.1.5 | LF82_1670 | -
LPLIPAL2A141: Lysophospholipase L2 (2-acylglycerophosphotidate, n-C14:1) | 2-tetradec-7-enoyl-sn-glycerol 3-phosphate + H2O -> Glycerol 3-phosphate + 2 H+ + tetradecenoate (n-C14:1) | cytosol | 3.1.1.5 | LF82_1670 | -
LPLIPAL2A160: Lysophospholipase L2 (2-acylglycerophosphotidate, n-C16:0) | 2-hexadecanoyl-sn-glycerol 3-phosphate + H2O -> Glycerol 3-phosphate + 2 H+ + Hexadecanoate (n-C16:0) | cytosol | 3.1.1.5 | LF82_1670 | -
LPLIPAL2A161: Lysophospholipase L2 (2-acylglycerophosphotidate, n-C16:1) | 2-hexadec-9-enoyl-sn-glycerol 3-phosphate + H2O -> Glycerol 3-phosphate + 2 H+ + Hexadecenoate (n-C16:1) | cytosol | - | LF82_1670 | -
LPLIPAL2A180: Lysophospholipase L2 (2-acylglycerophosphotidate, n-C18:0) | 2-octadecanoyl-sn-glycerol 3-phosphate + H2O -> Glycerol 3-phosphate + 2 H+ + octadecanoate (n-C18:0) | cytosol | 3.1.1.5 | LF82_1670 | -
LPLIPAL2A181: Lysophospholipase L2 (2-acylglycerophosphotidate, n-C18:1) | 2-octadec-11-enoyl-sn-glycerol 3-phosphate + H2O -> Glycerol 3-phosphate + 2 H+ + octadecenoate (n-C18:1) | cytosol | - | LF82_1670 | -
LPLIPAL2E120: Lysophospholipase L2 (2-acylglycerophosphoethanolamine, n-C12:0) | 2-Acyl-sn-glycero-3-phosphoethanolamine (n-C12:0) + H2O -> Dodecanoate (n-C12:0) + sn-Glycero-3-phosphoethanolamine + H+ | cytosol | - | LF82_1670 | -
LPLIPAL2E140: Lysophospholipase L2 (2-acylglycerophosphoethanolamine, n-C14:0) | 2-Acyl-sn-glycero-3-phosphoethanolamine (n-C14:0) + H2O -> sn-Glycero-3-phosphoethanolamine + H+ + tetradecanoate (n-C14:0) | cytosol | - | LF82_1670 | -
LPLIPAL2E141: Lysophospholipase L2 (2-acylglycerophosphoethanolamine, n-C14:1) | 2-Acyl-sn-glycero-3-phosphoethanolamine (n-C14:1) + H2O -> sn-Glycero-3-phosphoethanolamine + H+ + tetradecenoate (n-C14:1) | cytosol | - | LF82_1670 | -
LPLIPAL2E160: Lysophospholipase L2 (2-acylglycerophosphoethanolamine, n-C16:0) | 2-Acyl-sn-glycero-3-phosphoethanolamine (n-C16:0) + H2O -> sn-Glycero-3-phosphoethanolamine + H+ + Hexadecanoate (n-C16:0) | cytosol | 3.1.1.5 | LF82_1670 | -
LPLIPAL2E161: Lysophospholipase L2 (2-acylglycerophosphoethanolamine, n-C16:1) | 2-Acyl-sn-glycero-3-phosphoethanolamine (n-C16:1) + H2O -> sn-Glycero-3-phosphoethanolamine + H+ + Hexadecenoate (n-C16:1) | cytosol | - | LF82_1670 | -
LPLIPAL2E180: Lysophospholipase L2 (2-acylglycerophosphoethanolamine, n-C18:0) | 2-Acyl-sn-glycero-3-phosphoethanolamine (n-C18:0) + H2O -> sn-Glycero-3-phosphoethanolamine + H+ + octadecanoate (n-C18:0) | cytosol | 3.1.1.5 | LF82_1670 | -
LPLIPAL2E181: Lysophospholipase L2 (2-acylglycerophosphoethanolamine, n-C18:1) | 2-Acyl-sn-glycero-3-phosphoethanolamine (n-C18:1) + H2O -> sn-Glycero-3-phosphoethanolamine + H+ + octadecenoate (n-C18:1) | cytosol | - | LF82_1670 | -
LPLIPAL2G120: Lysophospholipase L2 (2-acylglycerophosphoglycerol, n-C12:0) | 2-Acyl-sn-glycero-3-phosphoglycerol (n-C12:0) + H2O -> Dodecanoate (n-C12:0) + Glycerophosphoglycerol + H+ | cytosol | - | LF82_1670 | -
LPLIPAL2G140: Lysophospholipase L2 (2-acylglycerophosphoglycerol, n-C14:0) | 2-Acyl-sn-glycero-3-phosphoglycerol (n-C14:0) + H2O -> Glycerophosphoglycerol + H+ + tetradecanoate (n-C14:0) | cytosol | - | LF82_1670 | -
LPLIPAL2G141: Lysophospholipase L2 (2-acylglycerophosphoglycerol, n-C14:1) | 2-Acyl-sn-glycero-3-phosphoglycerol (n-C14:1) + H2O -> Glycerophosphoglycerol + H+ + tetradecenoate (n-C14:1) | cytosol | - | LF82_1670 | -
LPLIPAL2G160: Lysophospholipase L2 (2-acylglycerophosphoglycerol, n-C16:0) | 2-Acyl-sn-glycero-3-phosphoglycerol (n-C16:0) + H2O -> Glycerophosphoglycerol + H+ + Hexadecanoate (n-C16:0) | cytosol | - | LF82_1670 | -
LPLIPAL2G161: Lysophospholipase L2 (2-acylglycerophosphoglycerol, n-C16:1) | 2-Acyl-sn-glycero-3-phosphoglycerol (n-C16:1) + H2O -> Glycerophosphoglycerol + H+ + Hexadecenoate (n-C16:1) | cytosol | - | LF82_1670 | -
LPLIPAL2G180: Lysophospholipase L2 (2-acylglycerophosphoglycerol, n-C18:0) | 2-Acyl-sn-glycero-3-phosphoglycerol (n-C18:0) + H2O -> Glycerophosphoglycerol + H+ + octadecanoate (n-C18:0) | cytosol | - | LF82_1670 | -
LPLIPAL2G181: Lysophospholipase L2 (2-acylglycerophosphoglycerol, n-C18:1) | 2-Acyl-sn-glycero-3-phosphoglycerol (n-C18:1) + H2O -> Glycerophosphoglycerol + H+ + octadecenoate (n-C18:1) | cytosol | - | LF82_1670 | -
PGPP120pp: phosphatidylglycerol phosphate phosphatase (periplasm, n-C14:0) | H2O + Phosphatidylglycerophosphate (didodecanoyl, n-C12:0) -> Phosphatidylglycerol (didodecanoyl, n-C12:0) + Phosphate | periplasm | 3.1.3.27 | LF82_1633 or LF82_1634 | -
CLPNS120pp: cardiolipin synthase (periplasmic, n-C12:0) | 2 Phosphatidylglycerol (didodecanoyl, n-C12:0) <-> cardiolipin (tetradodecanoyl, n-C12:0) + Glycerol | periplasm | - | LF82_2631 or LF82_0322 | -
CLPNH120pp: cardiolipin hydrolase (periplasm, n-C12:0) | cardiolipin (tetradodecanoyl, n-C12:0) + H2O -> H+ + 1,2-didodecanoyl-sn-glycerol 3-phosphate + Phosphatidylglycerol (didodecanoyl, n-C12:0) | periplasm | - | - | -
PAPA120pp: Phosphatidate phosphatase (periplasmic, n-C12:0) | H2O + 1,2-didodecanoyl-sn-glycerol 3-phosphate -> 1,2-Diacyl-sn-glycerol (didodecanoyl, n-C12:0) + Phosphate | periplasm | - | LF82_1634 | -
PLIPA1A120pp: Phospholipase A1 (phosphatidate, n-C12:0) (periplasm) | H2O + 1,2-didodecanoyl-sn-glycerol 3-phosphate -> 2-dodecanoyl-sn-glycerol 3-phosphate + Dodecanoate (n-C12:0) | periplasm | 3.1.1.32 | LF82_1669 | -
PLIPA2A120pp: Phospholipase A2 (phosphatidate, n-C12:0) (periplasm) | H2O + 1,2-didodecanoyl-sn-glycerol 3-phosphate -> 1-dodecanoyl-sn-glycerol 3-phosphate + Dodecanoate (n-C12:0) + H+ | periplasm | 3.1.1.4 | LF82_1669 | -
LPLIPAL1A120pp: Lysophospholipase L1 (2-acylglycerophosphotidate, n-C12:0) (periplasm) | 1-dodecanoyl-sn-glycerol 3-phosphate + H2O -> Dodecanoate (n-C12:0) + Glycerol 3-phosphate + H+ | periplasm | 3.1.1.5 | LF82_2242 | -
PLIPA1G120pp: Phospholipase A1 (phosphatidylglycerol, n-C12:0) (periplasm) | H2O + Phosphatidylglycerol (didodecanoyl, n-C12:0) -> 2-Acyl-sn-glycero-3-phosphoglycerol (n-C12:0) + Dodecanoate (n-C12:0) + H+ | periplasm | - | LF82_1669 | -
PLIPA2G120pp: Phospholipase A2 (phosphatidylglycerol, n-C12:0) (periplasm) | H2O + Phosphatidylglycerol (didodecanoyl, n-C12:0) -> 1-Acyl-sn-glycero-3-phosphoglycerol (n-C12:0) + Dodecanoate (n-C12:0) + H+ | periplasm | - | LF82_1669 | -
LPLIPAL1G120pp: Lysophospholipase L1 (2-acylglycerophosphoglycerol, n-C12:0) (periplasm) | 1-Acyl-sn-glycero-3-phosphoglycerol (n-C12:0) + H2O -> Dodecanoate (n-C12:0) + Glycerophosphoglycerol + H+ | periplasm | - | LF82_2242 | -
GPDDA4pp: Glycerophosphodiester phosphodiesterase (Glycerophosphoglycerol) | Glycerophosphoglycerol + H2O -> Glycerol 3-phosphate + Glycerol + H+ | periplasm | 3.1.4.46 | LF82_0871 | -
CLPNS140pp: cardiolipin synthase (periplasmic, n-C14:0) | 2 Phosphatidylglycerol (ditetradecanoyl, n-C14:0) <-> cardiolipin (tetratetradecanoyl, n-C14:0) + Glycerol | periplasm | - | LF82_0322 or LF82_2631 | -
CLPNH140pp: cardiolipin hydrolase (periplasm, n-C14:0) | cardiolipin (tetratetradecanoyl, n-C14:0) + H2O -> H+ + 1,2-ditetradecanoyl-sn-glycerol 3-phosphate + Phosphatidylglycerol (ditetradecanoyl, n-C14:0) | periplasm | - | - | -
PAPA140pp: Phosphatidate phosphatase (periplasmic, n-C14:0) | H2O + 1,2-ditetradecanoyl-sn-glycerol 3-phosphate -> 1,2-Diacyl-sn-glycerol (ditetradecanoyl, n-C14:0) + Phosphate | periplasm | - | LF82_1634 | -
PLIPA1A140pp: Phospholipase A1 (phosphatidate, n-C14:0) (periplasm) | H2O + 1,2-ditetradecanoyl-sn-glycerol 3-phosphate -> 2-tetradecanoyl-sn-glycerol 3-phosphate + tetradecanoate (n-C14:0) | periplasm | 3.1.1.32 | LF82_1669 | -
PLIPA2A140pp: Phospholipase A2 (phosphatidate, n-C14:0) (periplasm) | H2O + 1,2-ditetradecanoyl-sn-glycerol 3-phosphate -> 1-tetradecanoyl-sn-glycerol 3-phosphate + H+ + tetradecanoate (n-C14:0) | periplasm | 3.1.1.4 | LF82_1669 | -
LPLIPAL1A140pp: Lysophospholipase L1 (2-acylglycerophosphotidate, n-C14:0) (periplasm) | 1-tetradecanoyl-sn-glycerol 3-phosphate + H2O -> Glycerol 3-phosphate + H+ + tetradecanoate (n-C14:0) | periplasm | 3.1.1.5 | LF82_2242 | -
PLIPA1G140pp: Phospholipase A1 (phosphatidylglycerol, n-C14:0) (periplasm) | H2O + Phosphatidylglycerol (ditetradecanoyl, n-C14:0) -> 2-Acyl-sn-glycero-3-phosphoglycerol (n-C14:0) + H+ + tetradecanoate (n-C14:0) | periplasm | - | LF82_1669 | -
PLIPA2G140pp: Phospholipase A2 (phosphatidylglycerol, n-C14:0) (periplasm) | H2O + Phosphatidylglycerol (ditetradecanoyl, n-C14:0) -> 1-Acyl-sn-glycero-3-phosphoglycerol (n-C14:0) + H+ + tetradecanoate (n-C14:0) | periplasm | - | LF82_1669 | -
LPLIPAL1G140pp: Lysophospholipase L1 (2-acylglycerophosphoglycerol, n-C14:0) (periplasm) | 1-Acyl-sn-glycero-3-phosphoglycerol (n-C14:0) + H2O -> Glycerophosphoglycerol + H+ + tetradecanoate (n-C14:0) | periplasm | - | LF82_2242 | -
CLPNS141pp: cardiolipin synthase (periplasmic, n-C14:1) | 2 Phosphatidylglycerol (ditetradec-7-enoyl, n-C14:1) <-> cardiolipin (tetratetradec-7-enoyl, n-C14:1) + Glycerol | periplasm | - | LF82_2631 or LF82_0322 | -
CLPNH141pp: cardiolipin hydrolase (periplasm, n-C14:1) | cardiolipin (tetratetradec-7-enoyl, n-C14:1) + H2O -> H+ + 1,2-ditetradec-7-enoyl-sn-glycerol 3-phosphate + Phosphatidylglycerol (ditetradec-7-enoyl, n-C14:1) | periplasm | - | - | -
PAPA141pp: Phosphatidate phosphatase (periplasmic, n-C14:1) | H2O + 1,2-ditetradec-7-enoyl-sn-glycerol 3-phosphate -> 1,2-Diacyl-sn-glycerol (ditetradec-7-enoyl, n-C14:1) + Phosphate | periplasm | - | LF82_1634 | -
PLIPA1A141pp: Phospholipase A1 (phosphatidate, n-C14:1) (periplasm) | H2O + 1,2-ditetradec-7-enoyl-sn-glycerol 3-phosphate -> 2-tetradec-7-enoyl-sn-glycerol 3-phosphate + tetradecenoate (n-C14:1) | periplasm | 3.1.1.32 | LF82_1669 | -
PLIPA2A141pp: Phospholipase A2 (phosphatidate, n-C14:1) (periplasm) | H2O + 1,2-ditetradec-7-enoyl-sn-glycerol 3-phosphate -> 1-tetradec-7-enoyl-sn-glycerol 3-phosphate + H+ + tetradecenoate (n-C14:1) | periplasm | 3.1.1.4 | LF82_1669 | -
LPLIPAL1A141pp: Lysophospholipase L1 (2-acylglycerophosphotidate, n-C14:1) (periplasm) | 1-tetradec-7-enoyl-sn-glycerol 3-phosphate + H2O -> Glycerol 3-phosphate + H+ + tetradecenoate (n-C14:1) | periplasm | 3.1.1.5 | LF82_2242 | -
PLIPA1G141pp: Phospholipase A1 (phosphatidylglycerol, n-C14:1) (periplasm) | H2O + Phosphatidylglycerol (ditetradec-7-enoyl, n-C14:1) -> 2-Acyl-sn-glycero-3-phosphoglycerol (n-C14:1) + H+ + tetradecenoate (n-C14:1) | periplasm | - | LF82_1669 | -
PLIPA2G141pp: Phospholipase A2 (phosphatidylglycerol, n-C14:1) (periplasm) | H2O + Phosphatidylglycerol (ditetradec-7-enoyl, n-C14:1) -> 1-Acyl-sn-glycero-3-phosphoglycerol (n-C14:1) + H+ + tetradecenoate (n-C14:1) | periplasm | - | LF82_1669 | -
LPLIPAL1G141pp: Lysophospholipase L1 (2-acylglycerophosphoglycerol, n-C14:1) (periplasm) | 1-Acyl-sn-glycero-3-phosphoglycerol (n-C14:1) + H2O -> Glycerophosphoglycerol + H+ + tetradecenoate (n-C14:1) | periplasm | - | LF82_2242 | -
CLPNS160pp: cardiolipin synthase (periplasmic, n-C16:0) | 2 Phosphatidylglycerol (dihexadecanoyl, n-C16:0) <-> cardiolipin (tetrahexadecanoyl, n-C16:0) + Glycerol | periplasm | - | LF82_2631 or LF82_0322 | -
CLPNH160pp: cardiolipin hydrolase (periplasm, n-C16:0) | cardiolipin (tetrahexadecanoyl, n-C16:0) + H2O -> H+ + 1,2-dihexadecanoyl-sn-glycerol 3-phosphate + Phosphatidylglycerol (dihexadecanoyl, n-C16:0) | periplasm | - | - | -
PAPA160pp: Phosphatidate phosphatase (periplasmic, n-C16:0) | H2O + 1,2-dihexadecanoyl-sn-glycerol 3-phosphate -> 1,2-Diacyl-sn-glycerol (dihexadecanoyl, n-C16:0) + Phosphate | periplasm | 3.1.3.4 | LF82_1634 | -
PLIPA1A160pp: Phospholipase A1 (phosphatidate, n-C16:0) (periplasm) | H2O + 1,2-dihexadecanoyl-sn-glycerol 3-phosphate -> 2-hexadecanoyl-sn-glycerol 3-phosphate + Hexadecanoate (n-C16:0) | periplasm | 3.1.1.32 | LF82_1669 | -
PLIPA2A160pp: Phospholipase A2 (phosphatidate, n-C16:0) (periplasm) | H2O + 1,2-dihexadecanoyl-sn-glycerol 3-phosphate -> 1-hexadecanoyl-sn-glycerol 3-phosphate + H+ + Hexadecanoate (n-C16:0) | periplasm | 3.1.1.4 | LF82_1669 | -
LPLIPAL1A160pp: Lysophospholipase L1 (2-acylglycerophosphotidate, n-C16:0) (periplasm) | 1-hexadecanoyl-sn-glycerol 3-phosphate + H2O -> Glycerol 3-phosphate + H+ + Hexadecanoate (n-C16:0) | periplasm | 3.1.1.5 | LF82_2242 | -
ALPATG160pp: apolipoprotein N-acyltransferase (phosphatidylglycerol, periplasm) | applipoprotein + Phosphatidylglycerol (dihexadecanoyl, n-C16:0) -> 2-Acyl-sn-glycero-3-phosphoglycerol (n-C16:0) + lipoprotein | periplasm | - | LF82_1210 and LF82_1221 | -
PLIPA1G160pp: Phospholipase A1 (phosphatidylglycerol, n-C16:0) (periplasm) | H2O + Phosphatidylglycerol (dihexadecanoyl, n-C16:0) -> 2-Acyl-sn-glycero-3-phosphoglycerol (n-C16:0) + H+ + Hexadecanoate (n-C16:0) | periplasm | - | LF82_1669 | -
PLIPA2G160pp: Phospholipase A2 (phosphatidylglycerol, n-C16:0) (periplasm) | H2O + Phosphatidylglycerol (dihexadecanoyl, n-C16:0) -> 1-Acyl-sn-glycero-3-phosphoglycerol (n-C16:0) + H+ + Hexadecanoate (n-C16:0) | periplasm | - | LF82_1669 | -
LPLIPAL1G160pp: Lysophospholipase L1 (2-acylglycerophosphoglycerol, n-C16:0) (periplasm) | 1-Acyl-sn-glycero-3-phosphoglycerol (n-C16:0) + H2O -> Glycerophosphoglycerol + H+ + Hexadecanoate (n-C16:0) | periplasm | - | LF82_2242 | -
CLPNS161pp: cardiolipin synthase (periplasmic, n-C16:1) | 2 Phosphatidylglycerol (dihexadec-9-enoyl, n-C16:1) <-> cardiolipin (tetrahexadec-9-enoyl, n-C16:1) + Glycerol | periplasm | - | LF82_0322 or LF82_2631 | -
CLPNH161pp: cardiolipin hydrolase (periplasm, n-C16:1) | cardiolipin (tetrahexadec-9-enoyl, n-C16:1) + H2O -> H+ + 1,2-dihexadec-9-enoyl-sn-glycerol 3-phosphate + Phosphatidylglycerol (dihexadec-9-enoyl, n-C16:1) | periplasm | - | - | -
PAPA161pp: Phosphatidate phosphatase (periplasmic, n-C16:1) | H2O + 1,2-dihexadec-9-enoyl-sn-glycerol 3-phosphate -> 1,2-Diacyl-sn-glycerol (dihexadec-9-enoyl, n-C16:1) + Phosphate | periplasm | - | LF82_1634 | -
PLIPA1A161pp: Phospholipase A1 (phosphatidate, n-C16:1) (periplasm) | H2O + 1,2-dihexadec-9-enoyl-sn-glycerol 3-phosphate -> 2-hexadec-9-enoyl-sn-glycerol 3-phosphate + Hexadecenoate (n-C16:1) | periplasm | - | LF82_1669 | -
PLIPA2A161pp: Phospholipase A2 (phosphatidate, n-C16:1) (periplasm) | H2O + 1,2-dihexadec-9-enoyl-sn-glycerol 3-phosphate -> 1-hexadec-9-enoyl-sn-glycerol 3-phosphate + H+ + Hexadecenoate (n-C16:1) | periplasm | - | LF82_1669 | -
LPLIPAL1A161pp: Lysophospholipase L1 (2-acylglycerophosphotidate, n-C16:1) (periplasm) | 1-hexadec-9-enoyl-sn-glycerol 3-phosphate + H2O -> Glycerol 3-phosphate + H+ + Hexadecenoate (n-C16:1) | periplasm | - | LF82_2242 | -
PLIPA1G161pp: Phospholipase A1 (phosphatidylglycerol, n-C16:1) (periplasm) | H2O + Phosphatidylglycerol (dihexadec-9-enoyl, n-C16:1) -> 2-Acyl-sn-glycero-3-phosphoglycerol (n-C16:1) + H+ + Hexadecenoate (n-C16:1) | periplasm | - | LF82_1669 | -
PLIPA2G161pp: Phospholipase A2 (phosphatidylglycerol, n-C16:1) (periplasm) | H2O + Phosphatidylglycerol (dihexadec-9-enoyl, n-C16:1) -> 1-Acyl-sn-glycero-3-phosphoglycerol (n-C16:1) + H+ + Hexadecenoate (n-C16:1) | periplasm | - | LF82_1669 | -
LPLIPAL1G161pp: Lysophospholipase L1 (2-acylglycerophosphoglycerol, n-C16:1) (periplasm) | 1-Acyl-sn-glycero-3-phosphoglycerol (n-C16:1) + H2O -> Glycerophosphoglycerol + H+ + Hexadecenoate (n-C16:1) | periplasm | - | LF82_2242 | -
CLPNS180pp: cardiolipin synthase (periplasmic, n-C18:0) | 2 Phosphatidylglycerol (dioctadecanoyl, n-C18:0) <-> cardiolipin (tetraoctadecanoyl, n-C18:0) + Glycerol | periplasm | - | LF82_2631 or LF82_0322 | -
CLPNH180pp: cardiolipin hydrolase (periplasm, n-C18:0) | cardiolipin (tetraoctadecanoyl, n-C18:0) + H2O -> H+ + 1,2-dioctadecanoyl-sn-glycerol 3-phosphate + Phosphatidylglycerol (dioctadecanoyl, n-C18:0) | periplasm | - | - | -
PAPA180pp: Phosphatidate phosphatase (periplasmic, n-C18:0) | H2O + 1,2-dioctadecanoyl-sn-glycerol 3-phosphate -> 1,2-Diacyl-sn-glycerol (dioctadecanoyl, n-C18:0) + Phosphate | periplasm | - | LF82_1634 | -
PLIPA1A180pp: Phospholipase A1 (phosphatidate, n-C18:0) (periplasm) | H2O + 1,2-dioctadecanoyl-sn-glycerol 3-phosphate -> 2-octadecanoyl-sn-glycerol 3-phosphate + octadecanoate (n-C18:0) | periplasm | 3.1.1.32 | LF82_1669 | -
PLIPA2A180pp: Phospholipase A2 (phosphatidate, n-C18:0) (periplasm) | H2O + 1,2-dioctadecanoyl-sn-glycerol 3-phosphate -> 1-octadecanoyl-sn-glycerol 3-phosphate + H+ + octadecanoate (n-C18:0) | periplasm | 3.1.1.4 | LF82_1669 | -
LPLIPAL1A180pp: Lysophospholipase L1 (2-acylglycerophosphotidate, n-C18:0) (periplasm) | 1-octadecanoyl-sn-glycerol 3-phosphate + H2O -> Glycerol 3-phosphate + H+ + octadecanoate (n-C18:0) | periplasm | 3.1.1.5 | LF82_2242 | -
PLIPA1G180pp: Phospholipase A1 (phosphatidylglycerol, n-C18:0) (periplasm) | H2O + Phosphatidylglycerol (dioctadecanoyl, n-C18:0) -> 2-Acyl-sn-glycero-3-phosphoglycerol (n-C18:0) + H+ + octadecanoate (n-C18:0) | periplasm | - | LF82_1669 | -
PLIPA2G180pp: Phospholipase A2 (phosphatidylglycerol, n-C18:0) (periplasm) | H2O + Phosphatidylglycerol (dioctadecanoyl, n-C18:0) -> 1-Acyl-sn-glycero-3-phosphoglycerol (n-C18:0) + H+ + octadecanoate (n-C18:0) | periplasm | - | LF82_1669 | -
LPLIPAL1G180pp: Lysophospholipase L1 (2-acylglycerophosphoglycerol, n-C18:0) (periplasm) | 1-Acyl-sn-glycero-3-phosphoglycerol (n-C18:0) + H2O -> Glycerophosphoglycerol + H+ + octadecanoate (n-C18:0) | periplasm | - | LF82_2242 | -
CLPNS181pp: cardiolipin synthase (periplasmic, n-C18:1) | 2 Phosphatidylglycerol (dioctadec-11-enoyl, n-C18:1) <-> cardiolipin (tetraoctadec-11-enoyl, n-C18:1) + Glycerol | periplasm | - | LF82_2631 or LF82_0322 | -
CLPNH181pp: cardiolipin hydrolase (periplasm, n-C18:1) | cardiolipin (tetraoctadec-11-enoyl, n-C18:1) + H2O -> H+ + 1,2-dioctadec-11-enoyl-sn-glycerol 3-phosphate + Phosphatidylglycerol (dioctadec-11-enoyl, n-C18:1) | periplasm | - | - | -
PAPA181pp: Phosphatidate phosphatase (periplasmic, n-C18:1) | H2O + 1,2-dioctadec-11-enoyl-sn-glycerol 3-phosphate -> 1,2-Diacyl-sn-glycerol (dioctadec-11-enoyl, n-C18:1) + Phosphate | periplasm | - | LF82_1634 | -
PLIPA1A181pp: Phospholipase A1 (phosphatidate, n-C18:1) (periplasm) | H2O + 1,2-dioctadec-11-enoyl-sn-glycerol 3-phosphate -> 2-octadec-11-enoyl-sn-glycerol 3-phosphate + octadecenoate (n-C18:1) | periplasm | - | LF82_1669 | -
PLIPA2A181pp: Phospholipase A2 (phosphatidate, n-C18:1) (periplasm) | H2O + 1,2-dioctadec-11-enoyl-sn-glycerol 3-phosphate -> 1-octadec-11-enoyl-sn-glycerol 3-phosphate + H+ + octadecenoate (n-C18:1) | periplasm | - | LF82_1669 | -
LPLIPAL1A181pp: Lysophospholipase L1 (2-acylglycerophosphotidate, n-C18:1) (periplasm) | 1-octadec-11-enoyl-sn-glycerol 3-phosphate + H2O -> Glycerol 3-phosphate + H+ + octadecenoate (n-C18:1) | periplasm | - | LF82_2242 | -
PLIPA1G181pp: Phospholipase A1 (phosphatidylglycerol, n-C18:1) (periplasm) | H2O + Phosphatidylglycerol (dioctadec-11-enoyl, n-C18:1) -> 2-Acyl-sn-glycero-3-phosphoglycerol (n-C18:1) + H+ + octadecenoate (n-C18:1) | periplasm | - | LF82_1669 | -
PLIPA2G181pp: Phospholipase A2 (phosphatidylglycerol, n-C18:1) (periplasm) | H2O + Phosphatidylglycerol (dioctadec-11-enoyl, n-C18:1) -> 1-Acyl-sn-glycero-3-phosphoglycerol (n-C18:1) + H+ + octadecenoate (n-C18:1) | periplasm | - | LF82_1669 | -
LPLIPAL1G181pp: Lysophospholipase L1 (2-acylglycerophosphoglycerol, n-C18:1) (periplasm) | 1-Acyl-sn-glycero-3-phosphoglycerol (n-C18:1) + H2O -> Glycerophosphoglycerol + H+ + octadecenoate (n-C18:1) | periplasm | - | LF82_2242 | -
PGPP140pp: phosphatidylglycerol phosphate phosphatase (periplasm, n-C14:0) | H2O + Phosphatidylglycerophosphate (ditetradecanoyl, n-C14:0) -> Phosphatidylglycerol (ditetradecanoyl, n-C14:0) + Phosphate | periplasm | - | LF82_1633 or LF82_1634 | -
PGPP141pp: phosphatidylglycerol phosphate phosphatase (periplasm, n-C14:1) | H2O + Phosphatidylglycerophosphate (ditetradec-7-enoyl, n-C14:1) -> Phosphatidylglycerol (ditetradec-7-enoyl, n-C14:1) + Phosphate | periplasm | - | LF82_1633 or LF82_1634 | -
PGPP160pp: phosphatidylglycerol phosphate phosphatase (periplasm, n-C16:0) | H2O + Phosphatidylglycerophosphate (dihexadecanoyl, n-C16:0) -> Phosphatidylglycerol (dihexadecanoyl, n-C16:0) + Phosphate | periplasm | 3.1.3.27 | LF82_1633 or LF82_1634 | -
PGPP161pp: phosphatidylglycerol phosphate phosphatase (periplasm, n-C16:1) | H2O + Phosphatidylglycerophosphate (dihexadec-9-enoyl, n-C16:1) -> Phosphatidylglycerol (dihexadec-9-enoyl, n-C16:1) + Phosphate | periplasm | 3.1.3.27 | LF82_1633 or LF82_1634 | -
PGPP180pp: phosphatidylglycerol phosphate phosphatase (periplasm, n-C18:0) | H2O + Phosphatidylglycerophosphate (dioctadecanoyl, n-C18:0) -> Phosphatidylglycerol (dioctadecanoyl, n-C18:0) + Phosphate | periplasm | 3.1.3.27 | LF82_1633 or LF82_1634 | -
PGPP181pp: phosphatidylglycerol phosphate phosphatase (periplasm, n-C18:1) | H2O + Phosphatidylglycerophosphate (dioctadec-11-enoyl, n-C18:1) -> Phosphatidylglycerol (dioctadec-11-enoyl, n-C18:1) + Phosphate | periplasm | 3.1.3.27 | LF82_1633 or LF82_1634 | -
PLIPA1E120pp: Phospholipase A1 (phosphatidylethanolamine, n-C12:0) (periplasm) | H2O + phosphatidylethanolamine (didodecanoyl, n-C12:0) -> 2-Acyl-sn-glycero-3-phosphoethanolamine (n-C12:0) + Dodecanoate (n-C12:0) + H+ | periplasm | - | LF82_1669 | -
PLIPA1E140pp: Phospholipase A1 (phosphatidylethanolamine, n-C14:0) (periplasm) | H2O + phosphatidylethanolamine (ditetradecanoyl, n-C14:0) -> 2-Acyl-sn-glycero-3-phosphoethanolamine (n-C14:0) + H+ + tetradecanoate (n-C14:0) | periplasm | - | LF82_1669 | -
PLIPA1E141pp: Phospholipase A1 (phosphatidylethanolamine, n-C14:1) (periplasm) | H2O + phosphatidylethanolamine (ditetradec-7-enoyl, n-C14:1) -> 2-Acyl-sn-glycero-3-phosphoethanolamine (n-C14:1) + H+ + tetradecenoate (n-C14:1) | periplasm | - | LF82_1669 | -
PLIPA1E160pp: Phospholipase A1 (phosphatidylethanolamine, n-C16:0) (periplasm) | H2O + phosphatidylethanolamine (dihexadecanoyl, n-C16:0) -> 2-Acyl-sn-glycero-3-phosphoethanolamine (n-C16:0) + H+ + Hexadecanoate (n-C16:0) | periplasm | 3.1.1.32 | LF82_1669 | -
PLIPA1E161pp: Phospholipase A1 (phosphatidylethanolamine, n-C16:1) (periplasm) | H2O + phosphatidylethanolamine (dihexadec-9enoyl, n-C16:1) -> 2-Acyl-sn-glycero-3-phosphoethanolamine (n-C16:1) + H+ + Hexadecenoate (n-C16:1) | periplasm | - | LF82_1669 | -
PLIPA1E180pp: Phospholipase A1 (phosphatidylethanolamine, n-C18:0) (periplasm) | H2O + phosphatidylethanolamine (dioctadecanoyl, n-C18:0) -> 2-Acyl-sn-glycero-3-phosphoethanolamine (n-C18:0) + H+ + octadecanoate (n-C18:0) | periplasm | 3.1.1.32 | LF82_1669 | -
PLIPA1E181pp: Phospholipase A1 (phosphatidylethanolamine, n-C18:1) (periplasm) | H2O + phosphatidylethanolamine (dioctadec-11-enoyl, n-C18:1) -> 2-Acyl-sn-glycero-3-phosphoethanolamine (n-C18:1) + H+ + octadecenoate (n-C18:1) | periplasm | - | LF82_1669 | -
PLIPA2E120pp: Phospholipase A2 (phosphatidylethanolamine, n-C12:0) (periplasm) | H2O + phosphatidylethanolamine (didodecanoyl, n-C12:0) -> 1-Acyl-sn-glycero-3-phosphoethanolamine (n-C12:0) + Dodecanoate (n-C12:0) + H+ | periplasm | - | LF82_1669 | -
LPLIPAL1E120pp: Lysophospholipase L1 (2-acylglycerophosphoethanolamine, n-C12:0) (periplasm) | 1-Acyl-sn-glycero-3-phosphoethanolamine (n-C12:0) + H2O -> Dodecanoate (n-C12:0) + sn-Glycero-3-phosphoethanolamine + H+ | periplasm | - | LF82_2242 | -
GPDDA2pp: Glycerophosphodiester phosphodiesterase (Glycerophosphoethanolamine) | sn-Glycero-3-phosphoethanolamine + H2O -> Ethanolamine + Glycerol 3-phosphate + H+ | periplasm | 3.1.4.2, 3.1.4.46 | LF82_0871 | -
PLIPA2E140pp: Phospholipase A2 (phosphatidylethanolamine, n-C14:0) (periplasm) | H2O + phosphatidylethanolamine (ditetradecanoyl, n-C14:0) -> 1-Acyl-sn-glycero-3-phosphoethanolamine (n-C14:0) + H+ + tetradecanoate (n-C14:0) | periplasm | - | LF82_1669 | -
LPLIPAL1E140pp: Lysophospholipase L1 (2-acylglycerophosphoethanolamine, n-C14:0) (periplasm) | 1-Acyl-sn-glycero-3-phosphoethanolamine (n-C14:0) + H2O -> sn-Glycero-3-phosphoethanolamine + H+ + tetradecanoate (n-C14:0) | periplasm | - | LF82_2242 | -
PLIPA2E141pp: Phospholipase A2 (phosphatidylethanolamine, n-C14:1) (periplasm) | H2O + phosphatidylethanolamine (ditetradec-7-enoyl, n-C14:1) -> 1-Acyl-sn-glycero-3-phosphoethanolamine (n-C14:1) + H+ + tetradecenoate (n-C14:1) | periplasm | - | LF82_1669 | -
LPLIPAL1E141pp: Lysophospholipase L1 (2-acylglycerophosphoethanolamine, n-C14:1) (periplasm) | 1-Acyl-sn-glycero-3-phosphoethanolamine (n-C14:1) + H2O -> sn-Glycero-3-phosphoethanolamine + H+ + tetradecenoate (n-C14:1) | periplasm | - | LF82_2242 | -
PLIPA2E160pp: Phospholipase A2 (phosphatidylethanolamine, n-C16:0) (periplasm) | H2O + phosphatidylethanolamine (dihexadecanoyl, n-C16:0) -> 1-Acyl-sn-glycero-3-phosphoethanolamine (n-C16:0) + H+ + Hexadecanoate (n-C16:0) | periplasm | - | LF82_1669 | -
LPLIPAL1E160pp: Lysophospholipase L1 (2-acylglycerophosphoethanolamine, n-C16:0) (periplasm) | 1-Acyl-sn-glycero-3-phosphoethanolamine (n-C16:0) + H2O -> sn-Glycero-3-phosphoethanolamine + H+ + Hexadecanoate (n-C16:0) | periplasm | - | LF82_2242 | -
PLIPA2E161pp: Phospholipase A2 (phosphatidylethanolamine, n-C16:1) (periplasm) | H2O + phosphatidylethanolamine (dihexadec-9enoyl, n-C16:1) -> 1-Acyl-sn-glycero-3-phosphoethanolamine (n-C16:1) + H+ + Hexadecenoate (n-C16:1) | periplasm | - | LF82_1669 | -
LPLIPAL1E161pp: Lysophospholipase L1 (2-acylglycerophosphoethanolamine, n-C16:1) (periplasm) | 1-Acyl-sn-glycero-3-phosphoethanolamine (n-C16:1) + H2O -> sn-Glycero-3-phosphoethanolamine + H+ + Hexadecenoate (n-C16:1) | periplasm | - | LF82_2242 | -
PLIPA2E180pp: Phospholipase A2 (phosphatidylethanolamine, n-C18:0) (periplasm) | H2O + phosphatidylethanolamine (dioctadecanoyl, n-C18:0) -> 1-Acyl-sn-glycero-3-phosphoethanolamine (n-C18:0) + H+ + octadecanoate (n-C18:0) | periplasm | - | LF82_1669 | -
LPLIPAL1E180pp: Lysophospholipase L1 (2-acylglycerophosphoethanolamine, n-C18:0) (periplasm) | 1-Acyl-sn-glycero-3-phosphoethanolamine (n-C18:0) + H2O -> sn-Glycero-3-phosphoethanolamine + H+ + octadecanoate (n-C18:0) | periplasm | - | LF82_2242 | -
PLIPA2E181pp: Phospholipase A2 (phosphatidylethanolamine, n-C18:1) (periplasm) | H2O + phosphatidylethanolamine (dioctadec-11-enoyl, n-C18:1) -> 1-Acyl-sn-glycero-3-phosphoethanolamine (n-C18:1) + H+ + octadecenoate (n-C18:1) | periplasm | - | LF82_1669 | -
LPLIPAL1E181pp: Lysophospholipase L1 (2-acylglycerophosphoethanolamine, n-C18:1) (periplasm) | 1-Acyl-sn-glycero-3-phosphoethanolamine (n-C18:1) + H2O -> sn-Glycero-3-phosphoethanolamine + H+ + octadecenoate (n-C18:1) | periplasm | - | LF82_2242 | -